TBE6-bin-05 (celawson87/reverseEcology): Pentose phosphate pathway
Organism: an organism or community that the file does not name
11 reactions and 10 genes.
The model file names no subsystems; reactions are grouped by the subsystem or pathway that their identifiers have in BiGG, VMH, KEGG or MetaCyc, so a group may be only a fragment of its pathway.

reaction | equation | compartment | EC | gene rule | PMID
ATP:D-ribose 5-phosphotransferase | ATP + D-Ribose ⇌ ADP + H+ + ribose-5-phosphate | cytosol | 2.7.1.15 | TBE6-bin-05_CDS_1748 | -
D ribose 5 phosphate aldose ketose isomerase | ribose-5-phosphate ⇌ D-Ribulose5-phosphate | cytosol | 5.3.1.6 | TBE6-bin-05_CDS_2566 | -
D-Ribulose-5-phosphate 3-epimerase | D-Ribulose5-phosphate ⇌ D-Xylulose5-phosphate | cytosol | 5.1.3.1 | TBE6-bin-05_CDS_2806 | -
Sedoheptulose 7 phosphate D glyceraldehyde 3 phosphate glycolaldehyde transferase | Glyceraldehyde3-phosphate + Sedoheptulose7-phosphate ⇌ ribose-5-phosphate + D-Xylulose5-phosphate | cytosol | 2.2.1.1 | TBE6-bin-05_CDS_2131 | -
ATP D ribose 5 phosphate diphosphotransferase | ATP + ribose-5-phosphate ⇌ AMP + H+ + PRPP | cytosol | 2.7.6.1 | TBE6-bin-05_CDS_2655 | -
2 deoxy D ribose 5 phosphate acetaldehyde lyase D glyceraldehyde 3 phosphate forming | deoxyribose-5-phosphate ⇌ Acetaldehyde + Glyceraldehyde3-phosphate | cytosol | 4.1.2.4 | TBE6-bin-05_CDS_2181 | -
sedoheptulose 7 phosphate D glyceraldehyde 3 phosphate glyceronetransferase | Glyceraldehyde3-phosphate + Sedoheptulose7-phosphate ⇌ D-fructose-6-phosphate + D-Erythrose4-phosphate | cytosol | 2.2.1.2 | TBE6-bin-05_CDS_2132 | -
Deoxyribokinase | ADP + H+ + deoxyribose-5-phosphate ⇌ ATP + Thyminose | cytosol | 2.7.1.15 | TBE6-bin-05_CDS_1748 | -
beta-D-Glucose-6-phosphate:NADP+ 1-oxoreductase | NADP + beta-D-Glucose 6-phosphate ⇌ NADPH + H+ + 6-phospho-D-glucono-1-5-lactone | cytosol | 1.1.1.49 | TBE6-bin-05_CDS_3152 | -
6-Phospho-D-glucono-1,5-lactone lactonohydrolase | H2O + 6-phospho-D-glucono-1-5-lactone → H+ + 6-Phospho-D-gluconate | cytosol | 3.1.1.31 | TBE6-bin-05_CDS_3154 | -
6-Phospho-D-gluconate:NADP+ 2-oxidoreductase (decarboxylating) | NADP + 6-Phospho-D-gluconate → NADPH + CO2 + D-Ribulose5-phosphate | cytosol | 1.1.1.351, 1.1.1.44 | TBE6-bin-05_CDS_3153 | -